AGORA2 Enterococcus faecalis TX0043: Vitamin B2 metabolism
Organism: Enterococcus faecalis TX0043
8 reactions and 12 genes.

- 2,5-Diamino-6-hydroxy-4-(5-phosphoribosylamino)-pyrimidine + H2O + H+ → 5-Amino-6-(5-phosphoribosylamino)uracil + Ammonium in the cytosol. diaminohydroxyphosphoribosylaminopyrimidine deaminase (EC 3.5.4.26), encoded by WP_002398799.1. MetaNetX MNXR82287.
- 4 Fe2+ + 4 H+ + O2 → 4 Fe3+ + 2 H2O in the cytosol. Ferroxidase (EC 1.16.3.1), encoded by HMPREF9503_RS16970. MetaNetX MNXR2250.
- ATP + GTP → AMP + Guanosine 3-diphosphate 5-triphosphate + H+ in the cytosol. GTP diphosphokinase (EC 2.7.6.5), encoded by HMPREF9503_RS05015 or (WP_002356484.1 or HMPREF9503_RS13195 or WP_002381746.1). MetaNetX MNXR69192.
- H2O + NMN → phosphate + N-Ribosylnicotinamide in the cytosol. 5-Nucleotidase (dTMP) (EC 3.1.3.35, 3.1.3.5, 3.1.3.89), encoded by WP_002398687.1 or HMPREF9503_RS14520. MetaNetX MNXR15016.
- 5-Amino-6-(5-phosphoribitylamino)uracil + H2O → 4-(1-D-Ribitylamino)-5-aminouracil + phosphate in the cytosol. pyrimidine phosphatase (EC 3.1.3.-), encoded by 749500.3.551.peg. MetaNetX MNXR4352.
- ATP + Riboflavin → ADP + FMN + H+ in the cytosol. Riboflavin Kinase (EC 2.7.1.26), encoded by 749500.3.1650_17_19.peg. KEGG R00549; MetaNetX MNXR103429.
- ATP + FMN + H+ → FAD + Diphosphate in the cytosol. FMN Adenylyltransferase (EC 2.7.7.2), encoded by 749500.3.1650_17_19.peg. Rhea 17240; KEGG R00161; MetaNetX MNXR95501.
- FMN + H+ + NADH → Reduced FMN + NAD+ in the cytosol. FMN reductase (EC 1.5.1.29), encoded by WP_002357906.1 or WP_002357432.1. MetaNetX MNXR69003.

Genes: WP_002398799.1, HMPREF9503_RS16970, 749500.3.1650_17_19.peg, WP_002357906.1, WP_002357432.1, HMPREF9503_RS05015, WP_002356484.1, HMPREF9503_RS13195, WP_002381746.1, WP_002398687.1, HMPREF9503_RS14520, 749500.3.551.peg